Path2Models BMID000000142132: Thiamine metabolism
Organism: Escherichia coli O78:H11 (strain H10407 / ETEC)
13 reactions and 11 genes.
The model assigns no subsystems; reactions are grouped by the KEGG pathway of their KEGG reaction, so a group may be only a fragment of its pathway. Arrows are two-way because the pipeline did not curate directions.

1. L-cysteine:[ThiI] sulfurtransferase, EC 2.8.1.7
   L-cysteine zwitterion + [Enzyme]-cysteine ⇌ L-alanine zwitterion + [Enzyme]-S-sulfanylcysteine  (intracellular)
   Genes: ETEC_1713 or ETEC_2687

2. R07461
   [Enzyme]-S-sulfanylcysteine + C15813 ⇌ C15814  (intracellular)
   Genes: ETEC_0476

3. ATP:4-methyl-5-(2-hydroxyethyl)-thiazole 2-phosphotransferase, EC 2.7.1.50
   H(+) + ADP + 4-methyl-5-(2-phosphonatooxyethyl)thiazole(2-) ⇌ ATP + 5-(2-hydroxyethyl)-4-methylthiazole  (intracellular)
   Genes: ETEC_2243

4. ATP:4-amino-2-methyl-5-phosphomethylpyrimidine phosphotransferase, EC 2.7.4.7
   2-Methyl-4-amino-5-hydroxymethylpyrimidine diphosphate + ADP ⇌ ATP + 4-amino-2-methyl-5-phosphonatomethylpyrimidine(2-)  (intracellular)
   Genes: ETEC_2242

5. ATP:4-amino-5-hydroxymethyl-2-methylpyrimidine 5-phosphotransferase, EC 2.7.1.49
   H(+) + ADP + 4-amino-2-methyl-5-phosphonatomethylpyrimidine(2-) ⇌ ATP + 4-amino-5-hydroxymethyl-2-methylpyrimidine  (intracellular)
   Genes: ETEC_2242

6. R03472
   4-amino-5-hydroxymethyl-2-methylpyrimidine ⇌ 5-amino-1-(5-phosphonato-D-ribosyl)imidazol-3-ium  (intracellular)
   Genes: ETEC_4254

7. 2-methyl-4-amino-5-hydroxymethylpyrimidine-diphosphate:4-methyl-5-(2-phosphoethyl)-thiazole 2-methyl-4-aminopyridine-5-methenyltransferase, EC 2.5.1.3
   H(+) + 2-Methyl-4-amino-5-hydroxymethylpyrimidine diphosphate + 4-methyl-5-(2-phosphonatooxyethyl)thiazole(2-) ⇌ diphosphate(3-) + thiamine(1+) monophosphate(2-)  (intracellular)
   Genes: ETEC_4253

8. ATP:[ThiS] adenylyltransferase, EC 2.7.7.73
   diphosphate(3-) + C15813 ⇌ C15810 + ATP  (intracellular)
   Genes: ETEC_4252

9. ATP:thiamin-phosphate phosphotransferase, EC 2.7.4.16
   ATP + thiamine(1+) monophosphate(2-) ⇌ ADP + Thiamine diphosphate  (intracellular)
   Genes: ETEC_0470

10. Thiamin diphosphate phosphohydrolase, EC 3.6.1.15
   H2O + Thiamine diphosphate ⇌ H(+) + thiamine(1+) monophosphate(2-) + phosphate  (intracellular)
   Genes: ETEC_0470

11. ATP:thiamine phosphotransferase, EC 2.7.1.89
   H(+) + thiamine(1+) monophosphate(2-) + ADP ⇌ ATP + Thiamine  (intracellular)
   Genes: ETEC_1171

12. thiamin monophosphate phosphohydrolase, EC 3.1.3.-
   H2O + thiamine(1+) monophosphate(2-) ⇌ phosphate + Thiamine  (intracellular)
   Genes: ETEC_1171

13. 1-Deoxy-D-xylulose-5-phosphate pyruvate-lyase (carboxylating), EC 2.2.1.7
   H(+) + pyruvate + D-glyceraldehyde 3-phosphate ⇌ CO(2) + 1-deoxy-D-xylulose 5-phosphate(2-)  (intracellular)
   Genes: ETEC_0473

Genes: ETEC_0470, ETEC_1171, ETEC_0476, ETEC_1713, ETEC_2687, ETEC_4252, ETEC_4254, ETEC_2243, ETEC_2242, ETEC_4253, ETEC_0473